Cardiolipin Biosynthesis CL(i-14:0/i-13:0/i-20:0/a-17:0) (SMP0062223, PW063175)

Organism: Homo sapiens
Category: Disease

Summary:
Cardiolipin (CL) is an important component of the inner mitochondrial membrane where it constitutes about 20% of the total lipid composition. It is essential for the optimal function of numerous enzymes that are involved in mitochondrial energy metabolism. (Wikipedia) Cardiolipin biosynthesis occurs mainly in the mitochondria, but there also exists an alternative synthesis route for CDP-diacylglycerol that takes place in the endoplasmic reticulum. This second route may supplement this pathway. All membrane-localized enzymes are coloured dark green in the image. First, dihydroxyacetone phosphate (or glycerone phosphate) from glycolysis is used by the cytosolic enzyme glycerol-3-phosphate dehydrogenase [NAD(+)] to synthesize sn-glycerol 3-phosphate. Second, the mitochondrial outer membrane enzyme glycerol-3-phosphate acyltransferase esterifies an acyl-group to the sn-1 position of sn-glycerol 3-phosphate to form 1-acyl-sn-glycerol 3-phosphate (lysophosphatidic acid or LPA). Third, the enzyme 1-acyl-sn-glycerol-3-phosphate acyltransferase converts LPA into phosphatidic acid (PA or 1,2-diacyl-sn-glycerol 3-phosphate) by esterifying an acyl-group to the sn-2 position of the glycerol backbone. PA is then transferred to the inner mitochondrial membrane to continue cardiolipin synthesis. Fourth, magnesium-dependent phosphatidate cytidylyltransferase catalyzes the conversion of PA into CDP-diacylglycerol. Fifth, CDP-diacylglycerol--glycerol-3-phosphate 3-phosphatidyltransferase synthesizes phosphatidylglycerophosphate (PGP). Sixth, phosphatidylglycerophosphatase and protein-tyrosine phosphatase dephosphorylates PGP to form phosphatidylglycerol (PG). Last, cardiolipin synthase catalyzes the synthesis of cardiolipin by transferring a phosphatidyl group from a second CDP-diacylglycerol to PG. It requires a divalent metal cation cofactor. Newly synthesized cardiolipins undergo remodeling, a process carried out by the enzyme tafazzin. A mutated tafazzin gene disrupts this post-synthetic remodeling and causes Barth syndrome (BTHS), an X-linked human disease (PMID: 16973164). BTHS patients seem to lack acyl specificity and consequently, many potential cardiolipin species can exist (PMID: 16226238).

Proteins:
Phosphatidate cytidylyltransferase 2 (CDS2, O95674); Cardiolipin synthase (CRLS1, Q9UJA2); CDP-diacylglycerol--glycerol-3-phosphate 3-phosphatidyltransferase, mitochondrial (PGS1, Q32NB8); Glycerol-3-phosphate acyltransferase 1, mitochondrial (GPAM, Q9HCL2); Glycerol-3-phosphate dehydrogenase [NAD(+)], cytoplasmic (GPD1, P21695); Phosphatidylglycerophosphatase and protein-tyrosine phosphatase 1 (PTPMT1, Q8WUK0); 1-acyl-sn-glycerol-3-phosphate acyltransferase epsilon (AGPAT5, Q9NUQ2)

Metabolites:
CDP-DG(i-14:0/i-13:0); CDP-DG(i-20:0/a-17:0); CL(i-14:0/i-13:0/i-20:0/a-17:0); Coenzyme A; Cytidine monophosphate; Cytidine triphosphate; Dihydroxyacetone phosphate; Glycerol 3-phosphate; Hydrogen Ion; Isotetradecanoyl-CoA; Isotridecanoyl-CoA; LPA(i-14:0/0:0); NAD; NADH; PA(i-14:0/i-13:0); PG(i-14:0/i-13:0); PGP(i-14:0/i-13:0); Phosphate; Pyrophosphate; Water

Reactions and transport:
1. NADH + Dihydroxyacetone phosphate + Hydrogen Ion => NAD + Glycerol 3-phosphate; catalyst: Glycerol-3-phosphate dehydrogenase [NAD(+)], cytoplasmic (GPD1)
2. Isotetradecanoyl-CoA + Glycerol 3-phosphate => Coenzyme A + LPA(i-14:0/0:0); catalyst: Glycerol-3-phosphate acyltransferase 1, mitochondrial (GPAM)
3. LPA(i-14:0/0:0) + Isotridecanoyl-CoA => PA(i-14:0/i-13:0) + Coenzyme A; catalyst: 1-acyl-sn-glycerol-3-phosphate acyltransferase epsilon (AGPAT5)
4. PA(i-14:0/i-13:0) + Cytidine triphosphate => CDP-DG(i-14:0/i-13:0) + Pyrophosphate; catalyst: Phosphatidate cytidylyltransferase 2 (CDS2); EC 2.7.7.41
5. CDP-DG(i-14:0/i-13:0) + Glycerol 3-phosphate => Cytidine monophosphate + PGP(i-14:0/i-13:0); catalyst: CDP-diacylglycerol--glycerol-3-phosphate 3-phosphatidyltransferase, mitochondrial (PGS1); EC 2.7.8.5
6. Water + PGP(i-14:0/i-13:0) => PG(i-14:0/i-13:0) + Phosphate; catalyst: Phosphatidylglycerophosphatase and protein-tyrosine phosphatase 1 (PTPMT1)
7. PG(i-14:0/i-13:0) + CDP-DG(i-20:0/a-17:0) => Cytidine monophosphate + CL(i-14:0/i-13:0/i-20:0/a-17:0); catalyst: Cardiolipin synthase (CRLS1)

Linked pathways:
Glycolysis via Dihydroxyacetone phosphate

References:
PMID 16678169, PMID 21173190, PMID 22409430, PMID 18238778, PMID 16460752, PMID 24549054, PMID 7772607, PMID 14702039, PMID 17974005